Alternate Carbon and Nitrogen source, Amines and Polyamines Metabolism in an organism or community that the file does not name
Subsystem of SRR9274992.asm1 (Gibbons-Lab/2021_microbiome_course_data), a genome-scale metabolic model of an organism or community that the file does not name. It holds 11 reactions and 1 gene.
The model file names no subsystems; reactions are grouped by the subsystem or pathway that their identifiers have in BiGG, VMH, KEGG or MetaCyc, so a group may be only a fragment of its pathway.

1. CHOLINE-SULFATASE-RXN (CHOLSH), EC 3.1.6.6
   Choline sulfate + H2O -> Choline + H+ + Sulfate  (cytosol)

2. Creatinase (CREAT)
   Creatine cytosol + H2O -> Sarcosine + Urea  (cytosol)

3. Sarcosine oxidase  tetrahydrofolate dependent (SARCOX2)
   O2 + Sarcosine + 5,6,7,8-Tetrahydrofolate -> Glycine + Hydrogen peroxide + 5,10-Methylenetetrahydrofolate  (cytosol)

4. Carnitine 3 dehydrogenase (CRNDH)
   L-Carnitine + NAD+ -> 3 dehydrocarnitine + H+ + NADH  (cytosol)

5. 3 oxoacid CoA transferase  Succinyl CoA dehydrocarnitine (OCOAT4)
   3 dehydrocarnitine + Succinyl-CoA -> 3 dehydrocarnitine coenzyme A + Succinate  (cytosol)

6. Glycine betaine CoA C acetyltransferase (GLYBACT1r)
   CoA + 3 dehydrocarnitine coenzyme A <-> Acetyl-CoA + Glycine betaine coenzyme A  (cytosol)

7. Glycine betaine CoA thioesterase (GLYBCOAT)
   Glycine betaine coenzyme A + H2O -> CoA + Glycine betaine + H+  (cytosol)

8. Creatinine iminohydrolase (CRTNIH)
   Creatinine + H2O + H+ -> N Methylhydantoin + Ammonium  (cytosol)
   Genes: k141_26_25

9. N methylhydantoinase  ATP hydrolysing (NMTHDA)
   ATP + 2 H2O + N Methylhydantoin -> N Carbamoylsarcosine + ADP + 2 H+ + Phosphate  (cytosol)

10. N carbamoylsarcosine amidohydrolase (CARBSARAH)
   N Carbamoylsarcosine + H2O + 2 H+ -> CO2 + Ammonium + Sarcosine  (cytosol)

11. Gamma glutamyl gamma aminobutyric acid dehydrogenase (GGGABADxr)
   Gamma-glutamyl-gamma-butyraldehyde + H2O + NAD+ <-> Gamma-glutamyl-gamma aminobutyric acid + 2 H+ + NADH  (cytosol)